# Integrated stress response (ISR) signaling pathway - Francisella tularensis subsp. holarctica FTT_1
KEGG pathway ftc04156
Organism: Francisella tularensis subsp. holarctica FTT_1 (Prokaryotes > Bacteria > other Gammaproteobacteria > Francisella)
Derived from the reference map by orthology, which does not show that the pathway is active here.
Class: Cellular Processes > Cell growth and death

[Genes]
  DA46_447: hsp90 family protein [K04079]
  DA46_1029: tRNA-Met [K14230]
  DA46_142: tRNA-Met [K14230]
  DA46_913: tRNA-Met [K14230]
  dnaK (DA46_1589): chaperone protein DnaK [K04043]
  groL (DA46_1024): chaperonin GroL [K04077; EC 5.6.1.7]
